SRR9220741.asm1 (Gibbons-Lab/2021_microbiome_course_data): Lipid Metabolism
Organism: an organism or community that the file does not name
7 reactions and 4 genes.
The model file names no subsystems; reactions are grouped by the subsystem or pathway that their identifiers have in BiGG, VMH, KEGG or MetaCyc, so a group may be only a fragment of its pathway.

reaction | equation | compartment | EC | gene rule | PMID
Alkaline phosphatase | Dihydroxyacetone phosphate + H2O -> Dihydroxyacetone + Phosphate | cytosol | - | k141_13_6 | -
Glycerate kinase | ATP + (R)-Glycerate -> 3-Phospho-D-glycerate + ADP + H+ | cytosol | - | k141_7_35 | -
Glycerophosphodiester phosphodiesterase (Glycerophosphocholine) | Sn-Glycero-3-phosphocholine + H2O -> Choline + Glycerol 3-phosphate + H+ | extracellular space | - | k141_25_181 | -
Glycerophosphodiester phosphodiesterase (Glycerophosphoethanolamine) | Glycerophosphoglycerol + H2O -> Glycerol 3-phosphate + Glycerol + H+ | extracellular space | - | k141_25_181 | -
Glycerophosphodiester phosphodiesterase (Glycerophosphoserine) | Glycerophosphoserine + H2O -> Glycerol 3-phosphate + H+ + L-Serine | extracellular space | - | k141_25_181 | -
Glycerophosphodiester phosphodiesterase (Glycerophosphoglycerol) | Glycerophosphoglycerol [extracellular space] + H2O [cytosol] -> Glycerol 3-phosphate [cytosol] + Glycerol [cytosol] + H+ [cytosol] | several | - | k141_25_181 | -
NAD diphosphatase, peroxisomal | H2O + NAD+ <-> AMP + NMN + 2 H+ | cytosol | - | k141_35_187 | -

Genes: k141_13_6, k141_7_35, k141_25_181, k141_35_187